Arachidonic acid metabolism in Desulfotomaculum acetoxidans (strain ATCC 49208 / DSM 771 / VKM B-1644)
Subsystem of Path2Models BMID000000140667, a genome-scale metabolic model of Desulfotomaculum acetoxidans (strain ATCC 49208 / DSM 771 / VKM B-1644). It holds 1 reaction and 1 gene.
The model assigns no subsystems; reactions are grouped by the KEGG pathway of their KEGG reaction, so a group may be only a fragment of its pathway. Arrows are two-way because the pipeline did not curate directions.

reaction | equation | compartment | EC | gene rule | PMID
R05055 | H2O + leukotriene D4 ⇌ leukotriene E4(1-) + glycine | intracellular | 2.3.2.-, 2.3.2.2, 3.4.13.19, 3.4.14.6 | MetaCyc_GHUF_3172_MONOMER | -